Amino acid metabolism: Histidine metabolism in an organism or community that the file does not name
Subsystem of iMK_draft04 (jdtibochab/sensitivityAnalysis), a genome-scale metabolic model of an organism or community that the file does not name. It holds 8 reactions and 10 genes.
The model file names no subsystems; reactions are grouped by the subsystem or pathway that their identifiers have in BiGG, VMH, KEGG or MetaCyc, so a group may be only a fragment of its pathway.

1. ATP phosphoribosyltransferase (ATPPRT), EC 2.4.2.17
   5-Phospho-alpha-D-ribose 1-diphosphate + ATP C10H12N5O13P3 -> 1-(5-Phosphoribosyl)-ATP + Diphosphate  (cytosol)
   Genes: CylT020799-RA
   Note: Reaction included by getModelFromHomology

2. Histidinol-phosphate transaminase (HSTPT), EC 2.6.1.9
   2-Oxoglutarate + L-Histidinol phosphate <-> 3-(Imidazol-4-yl)-2-oxopropyl phosphate + L-Glutamate  (cytosol)
   Genes: CylT004176-RA or CylT021558-RA or CylT022801-RA
   Note: Reaction included by getModelFromHomology

3. Histidinol-phosphatase (HISTP), EC 3.1.3.15
   H2O + L-Histidinol phosphate -> L-Histidinol + Phosphate  (cytosol)
   Genes: CylT016079-RA
   Note: Reaction included by getModelFromHomology

4. Histidinol dehydrogenase (HISTD), EC 1.1.1.23
   H2O + L-Histidinol + 2 NAD+ -> 3 H+ + L-Histidine + 2 NADH  (cytosol)
   Genes: CylT002305-RA or CylT011161-RA
   Note: Reaction included by getModelFromHomology

5. Phosphoribosyl-AMP cyclohydrolase (PRAMPC), EC 3.5.4.19
   H2O + 1-(5-Phosphoribosyl)-AMP -> 1-(5-Phosphoribosyl)-5-[(5-phosphoribosylamino)methylideneamino]imidazole-4-carboxamide  (cytosol)
   Genes: CylT013175-RA

6. 1-(5-phosphoribosyl)-5-[(5-phosphoribosylamino)methylideneamino)imidazole-4-carboxamide isomerase (PRMICI), EC 5.3.1.16
   1-(5-Phosphoribosyl)-5-[(5-phosphoribosylamino)methylideneamino]imidazole-4-carboxamide -> 5-[(5-phospho-1-deoxyribulos-1-ylamino)methylideneamino]-1-(5-phosphoribosyl)imidazole-4-carboxamide  (cytosol)
   Genes: CylT014359-RA
   Note: Reaction included by getModelFromHomology

7. Imidazole-glycerol-3-phosphate synthase (IG3PS), EC 2.4.2.-, 4.1.3.-
   5-[(5-phospho-1-deoxyribulos-1-ylamino)methylideneamino]-1-(5-phosphoribosyl)imidazole-4-carboxamide + L-Glutamine -> 5-Amino-1-(5-Phospho-D-ribosyl)imidazole-4-carboxamide + D-erythro-1-(Imidazol-4-yl)glycerol 3-phosphate + H+ + L-Glutamate  (cytosol)
   Genes: CylT001012-RA
   Note: Reaction included by getModelFromHomology

8. Imidazoleglycerol-phosphate dehydratase (IGPDH), EC 4.2.1.19
   D-erythro-1-(Imidazol-4-yl)glycerol 3-phosphate -> 3-(Imidazol-4-yl)-2-oxopropyl phosphate + H2O  (cytosol)
   Genes: CylT016079-RA
   Note: Reaction included by getModelFromHomology

Genes: CylT002305-RA, CylT011161-RA, CylT001012-RA, CylT014359-RA, CylT020799-RA, CylT016079-RA, CylT004176-RA, CylT021558-RA, CylT022801-RA, CylT013175-RA